Glutamicibacter_sp_S1_bc1_testmultiplegenomes (TheMEMOLab/SalmonMicrobialGenomeAtlas_SMGA): Reactions with no subsystem (part 2 of 3)
Organism: an organism or community that the file does not name
215 reactions and 238 genes.

75. Phosphatidylglycerol synthase n C16 0 (R_rxn09111), EC 2.7.8.5
   Glycerol 3-phosphate + CDP-1,2-dihexadecanoylglycerol ⇌ CMP + Phosphatidylglycerophosphate (dihexadecanoyl, n-C16:0)  (cytosol)
   Genes: Glutamicibacter_sp._S1_bc1__testmultiplegenomes.RAST.CDS.3184

76. Phosphatidylglycerol synthase n C16 1 (R_rxn09112), EC 2.7.8.5
   Glycerol 3-phosphate + CDP-1,2-dihexadec-9-enoylglycerol ⇌ CMP + Phosphatidylglycerophosphate (dihexadec-9-enoyl, n-C16:1)  (cytosol)
   Genes: Glutamicibacter_sp._S1_bc1__testmultiplegenomes.RAST.CDS.3184

77. Phosphatidylglycerol synthase n C18 0 (R_rxn09113), EC 2.7.8.5
   Glycerol 3-phosphate + CDP-1,2-dioctadecanoylglycerol ⇌ CMP + Phosphatidylglycerophosphate (dioctadecanoyl, n-C18:0)  (cytosol)
   Genes: Glutamicibacter_sp._S1_bc1__testmultiplegenomes.RAST.CDS.3184

78. phosphatidylglycerol phosphate phosphatase periplasm n C18 0 (R_rxn09106), EC 3.1.3.27
   H2O + Phosphatidylglycerophosphate (dioctadecanoyl, n-C18:0) → H+ + Phosphate + Phosphatidylglycerol (dioctadecanoyl, n-C18:0)  (cytosol)
   Genes: unknown gene

79. stearoyl cardiolipin synthase (R_rxn10336)
   2 Phosphatidylglycerol (dioctadecanoyl, n-C18:0) → Glycerol + Cardiolipin (tetraoctadecanoyl, n-C18:0)  (cytosol)
   Genes: unknown gene

80. Phosphatidylglycerol synthase n C18 1 (R_rxn09114), EC 2.7.8.5
   Glycerol 3-phosphate + CDP-1,2-dioctadec-11-enoylglycerol ⇌ CMP + Phosphatidylglycerophosphate (dioctadec-11-enoyl, n-C18:1)  (cytosol)
   Genes: Glutamicibacter_sp._S1_bc1__testmultiplegenomes.RAST.CDS.3184

81. isoheptadecanoyl CDPdiacylglycerol sn glycerol 3 phosphate 3 phosphatidyltransferase (R_rxn10259), EC 2.7.8.5
   Glycerol 3-phosphate + cdpdihpdecg ⇌ CMP + pgpi17  (cytosol)
   Genes: Glutamicibacter_sp._S1_bc1__testmultiplegenomes.RAST.CDS.3184

82. anteisoheptadecanoyl CDPdiacylglycerol sn glycerol 3 phosphate 3 phosphatidyltransferase (R_rxn10260), EC 2.7.8.5
   Glycerol 3-phosphate + cdpdaihpdecg ⇌ CMP + pgpai17  (cytosol)
   Genes: Glutamicibacter_sp._S1_bc1__testmultiplegenomes.RAST.CDS.3184

83. isotetradecanoyl CDPdiacylglycerol sn glycerol 3 phosphate 3 phosphatidyltransferase (R_rxn10261), EC 2.7.8.5
   Glycerol 3-phosphate + cdpditdecg ⇌ CMP + pgpi14  (cytosol)
   Genes: Glutamicibacter_sp._S1_bc1__testmultiplegenomes.RAST.CDS.3184

84. isopentadecanoyl CDPdiacylglycerol sn glycerol 3 phosphate 3 phosphatidyltransferase (R_rxn10262), EC 2.7.8.5
   Glycerol 3-phosphate + cdpdipdecg ⇌ CMP + pgpi15  (cytosol)
   Genes: Glutamicibacter_sp._S1_bc1__testmultiplegenomes.RAST.CDS.3184

85. anteisopentadecanoyl CDPdiacylglycerol sn glycerol 3 phosphate 3 phosphatidyltransferase (R_rxn10263), EC 2.7.8.5
   Glycerol 3-phosphate + cdpdaipdecg ⇌ CMP + pgpai15  (cytosol)
   Genes: Glutamicibacter_sp._S1_bc1__testmultiplegenomes.RAST.CDS.3184

86. isohexadecanoyl CDPdiacylglycerol sn glycerol 3 phosphate 3 phosphatidyltransferase (R_rxn10264), EC 2.7.8.5
   Glycerol 3-phosphate + cdpdihdecg ⇌ CMP + pgpi16  (cytosol)
   Genes: Glutamicibacter_sp._S1_bc1__testmultiplegenomes.RAST.CDS.3184

87. Lysophospholipase L1 2 acylglycerophosphoglycerol n C18 1 periplasm (R_rxn08816), EC 3.1.1.5
   H2O + 1-Acyl-sn-glycero-3-phosphoglycerol (n-C18:1) ⇌ H+ + Glycerophosphoglycerol + Octadecenoate (n-C18:1)  (cytosol)
   Genes: Glutamicibacter_sp._S1_bc1__testmultiplegenomes.RAST.CDS.2328 or Glutamicibacter_sp._S1_bc1__testmultiplegenomes.RAST.CDS.30

88. Lysophospholipase L1 2 acylglycerophosphoglycerol n C14 0 periplasm (R_rxn08811), EC 3.1.1.5
   H2O + 1-Acyl-sn-glycero-3-phosphoglycerol (n-C14:0) ⇌ H+ + Tetradecanoate (n-C14:0) + Glycerophosphoglycerol  (cytosol)
   Genes: Glutamicibacter_sp._S1_bc1__testmultiplegenomes.RAST.CDS.2328 or Glutamicibacter_sp._S1_bc1__testmultiplegenomes.RAST.CDS.30

89. Lysophospholipase L1 2 acylglycerophosphoglycerol n C14 1 periplasm (R_rxn08812), EC 3.1.1.5
   H2O + 1-Acyl-sn-glycero-3-phosphoglycerol (n-C14:1) ⇌ H+ + Tetradecenoate (n-C14:1) + Glycerophosphoglycerol  (cytosol)
   Genes: Glutamicibacter_sp._S1_bc1__testmultiplegenomes.RAST.CDS.30 or Glutamicibacter_sp._S1_bc1__testmultiplegenomes.RAST.CDS.2328

90. Lysophospholipase L1 2 acylglycerophosphoglycerol n C16 0 periplasm (R_rxn08813), EC 3.1.1.5
   H2O + 1-Acyl-sn-glycero-3-phosphoglycerol (n-C16:0) ⇌ H+ + Hexadecanoate (n-C16:0) + Glycerophosphoglycerol  (cytosol)
   Genes: Glutamicibacter_sp._S1_bc1__testmultiplegenomes.RAST.CDS.30 or Glutamicibacter_sp._S1_bc1__testmultiplegenomes.RAST.CDS.2328

91. Lysophospholipase L1 2 acylglycerophosphoglycerol n C16 1 periplasm (R_rxn08814), EC 3.1.1.5
   H2O + 1-Acyl-sn-glycero-3-phosphoglycerol (n-C16:1) ⇌ H+ + Hexadecenoate (n-C16:1) + Glycerophosphoglycerol  (cytosol)
   Genes: Glutamicibacter_sp._S1_bc1__testmultiplegenomes.RAST.CDS.30 or Glutamicibacter_sp._S1_bc1__testmultiplegenomes.RAST.CDS.2328

92. Lysophospholipase L1 2 acylglycerophosphoglycerol n C18 0 periplasm (R_rxn08815), EC 3.1.1.5
   H2O + 1-Acyl-sn-glycero-3-phosphoglycerol (n-C18:0) ⇌ H+ + Octadecanoate (n-C18:0) + Glycerophosphoglycerol  (cytosol)
   Genes: Glutamicibacter_sp._S1_bc1__testmultiplegenomes.RAST.CDS.30 or Glutamicibacter_sp._S1_bc1__testmultiplegenomes.RAST.CDS.2328

93. Lysophospholipase L2 2 acylglycerophosphoglycerol n C14 0 (R_rxn08846), EC 3.1.1.5
   H2O + 2-Acyl-sn-glycero-3-phosphoglycerol (n-C14:0) ⇌ H+ + Tetradecanoate (n-C14:0) + Glycerophosphoglycerol  (cytosol)
   Genes: Glutamicibacter_sp._S1_bc1__testmultiplegenomes.RAST.CDS.30 or Glutamicibacter_sp._S1_bc1__testmultiplegenomes.RAST.CDS.2328

94. Lysophospholipase L2 2 acylglycerophosphoglycerol n C16 0 (R_rxn08848), EC 3.1.1.5
   H2O + 2-Acyl-sn-glycero-3-phosphoglycerol (n-C16:0) ⇌ H+ + Hexadecanoate (n-C16:0) + Glycerophosphoglycerol  (cytosol)
   Genes: Glutamicibacter_sp._S1_bc1__testmultiplegenomes.RAST.CDS.30 or Glutamicibacter_sp._S1_bc1__testmultiplegenomes.RAST.CDS.2328

95. Lysophospholipase L2 2 acylglycerophosphoglycerol n C16 1 (R_rxn08849), EC 3.1.1.5
   H2O + 2-Acyl-sn-glycero-3-phosphoglycerol (n-C16:1) ⇌ H+ + Hexadecenoate (n-C16:1) + Glycerophosphoglycerol  (cytosol)
   Genes: Glutamicibacter_sp._S1_bc1__testmultiplegenomes.RAST.CDS.30 or Glutamicibacter_sp._S1_bc1__testmultiplegenomes.RAST.CDS.2328

96. Lysophospholipase L2 2 acylglycerophosphoglycerol n C18 0 (R_rxn08850), EC 3.1.1.5
   H2O + 2-Acyl-sn-glycero-3-phosphoglycerol (n-C18:0) ⇌ H+ + Octadecanoate (n-C18:0) + Glycerophosphoglycerol  (cytosol)
   Genes: Glutamicibacter_sp._S1_bc1__testmultiplegenomes.RAST.CDS.2328 or Glutamicibacter_sp._S1_bc1__testmultiplegenomes.RAST.CDS.30

97. Lysophospholipase L2 2 acylglycerophosphoglycerol n C18 1 (R_rxn08851), EC 3.1.1.5
   H2O + 2-Acyl-sn-glycero-3-phosphoglycerol (n-C18:1) ⇌ H+ + Glycerophosphoglycerol + Octadecenoate (n-C18:1)  (cytosol)
   Genes: Glutamicibacter_sp._S1_bc1__testmultiplegenomes.RAST.CDS.2328 or Glutamicibacter_sp._S1_bc1__testmultiplegenomes.RAST.CDS.30

98. Lysophospholipase L2 2 acylglycerophosphoethanolamine n C18 1 (R_rxn08844), EC 3.1.1.5
   H2O + 2-Acyl-sn-glycero-3-phosphoethanolamine (n-C18:1) ⇌ H+ + Sn-Glycero-3-phosphoethanolamine + Octadecenoate (n-C18:1)  (cytosol)
   Genes: Glutamicibacter_sp._S1_bc1__testmultiplegenomes.RAST.CDS.2328 or Glutamicibacter_sp._S1_bc1__testmultiplegenomes.RAST.CDS.30

99. Lysophospholipase L1 2 acylglycerophosphoethanolamine n C14 0 periplasm (R_rxn08804), EC 3.1.1.5
   H2O + 1-Acyl-sn-glycero-3-phosphoethanolamine (n-C14:0) ⇌ H+ + Sn-Glycero-3-phosphoethanolamine + Tetradecanoate (n-C14:0)  (cytosol)
   Genes: Glutamicibacter_sp._S1_bc1__testmultiplegenomes.RAST.CDS.2328 or Glutamicibacter_sp._S1_bc1__testmultiplegenomes.RAST.CDS.30

100. Lysophospholipase L1 2 acylglycerophosphoethanolamine n C14 1 periplasm (R_rxn08805), EC 3.1.1.5
   H2O + 1-Acyl-sn-glycero-3-phosphoethanolamine (n-C14:1) ⇌ H+ + Sn-Glycero-3-phosphoethanolamine + Tetradecenoate (n-C14:1)  (cytosol)
   Genes: Glutamicibacter_sp._S1_bc1__testmultiplegenomes.RAST.CDS.2328 or Glutamicibacter_sp._S1_bc1__testmultiplegenomes.RAST.CDS.30

101. Lysophospholipase L1 2 acylglycerophosphoethanolamine n C16 0 periplasm (R_rxn08806), EC 3.1.1.5
   H2O + 1-Acyl-sn-glycero-3-phosphoethanolamine (n-C16:0) ⇌ H+ + Hexadecanoate (n-C16:0) + Sn-Glycero-3-phosphoethanolamine  (cytosol)
   Genes: Glutamicibacter_sp._S1_bc1__testmultiplegenomes.RAST.CDS.2328 or Glutamicibacter_sp._S1_bc1__testmultiplegenomes.RAST.CDS.30

102. Lysophospholipase L1 2 acylglycerophosphoethanolamine n C16 1 periplasm (R_rxn08807), EC 3.1.1.5
   H2O + 1-Acyl-sn-glycero-3-phosphoethanolamine (n-C16:1) ⇌ H+ + Sn-Glycero-3-phosphoethanolamine + Hexadecenoate (n-C16:1)  (cytosol)
   Genes: Glutamicibacter_sp._S1_bc1__testmultiplegenomes.RAST.CDS.30 or Glutamicibacter_sp._S1_bc1__testmultiplegenomes.RAST.CDS.2328

103. Lysophospholipase L2 2 acylglycerophosphoethanolamine n C14 0 (R_rxn08839), EC 3.1.1.5
   H2O + 2-Acyl-sn-glycero-3-phosphoethanolamine (n-C14:0) ⇌ H+ + Sn-Glycero-3-phosphoethanolamine + Tetradecanoate (n-C14:0)  (cytosol)
   Genes: Glutamicibacter_sp._S1_bc1__testmultiplegenomes.RAST.CDS.30 or Glutamicibacter_sp._S1_bc1__testmultiplegenomes.RAST.CDS.2328

104. Lysophospholipase L2 2 acylglycerophosphoethanolamine n C16 0 (R_rxn08841), EC 3.1.1.5
   H2O + 2-Acyl-sn-glycero-3-phosphoethanolamine (n-C16:0) ⇌ H+ + Hexadecanoate (n-C16:0) + Sn-Glycero-3-phosphoethanolamine  (cytosol)
   Genes: Glutamicibacter_sp._S1_bc1__testmultiplegenomes.RAST.CDS.2328 or Glutamicibacter_sp._S1_bc1__testmultiplegenomes.RAST.CDS.30

105. Lysophospholipase L2 2 acylglycerophosphoethanolamine n C16 1 (R_rxn08842), EC 3.1.1.5
   H2O + 2-Acyl-sn-glycero-3-phosphoethanolamine (n-C16:1) ⇌ H+ + Sn-Glycero-3-phosphoethanolamine + Hexadecenoate (n-C16:1)  (cytosol)
   Genes: Glutamicibacter_sp._S1_bc1__testmultiplegenomes.RAST.CDS.30 or Glutamicibacter_sp._S1_bc1__testmultiplegenomes.RAST.CDS.2328

106. Lysophospholipase L2 2 acylglycerophosphoethanolamine n C18 0 (R_rxn08843), EC 3.1.1.5
   H2O + 2-Acyl-sn-glycero-3-phosphoethanolamine (n-C18:0) ⇌ H+ + Sn-Glycero-3-phosphoethanolamine + Octadecanoate (n-C18:0)  (cytosol)
   Genes: Glutamicibacter_sp._S1_bc1__testmultiplegenomes.RAST.CDS.2328 or Glutamicibacter_sp._S1_bc1__testmultiplegenomes.RAST.CDS.30

107. acyl acyl carrier protein synthetase n C16 1 (R_rxn08017), EC 6.2.1.20
   ATP + ACP + Hexadecenoate (n-C16:1) → 2 H+ + Diphosphate + AMP + Cis-hexadec-9-enoyl-[acyl-carrier protein] (n-C16:1)  (cytosol)
   Genes: Glutamicibacter_sp._S1_bc1__testmultiplegenomes.RAST.CDS.3665

108. fatty acid CoA ligase hexadecenoate peroxisomal (R_rxn09450)
   ATP + Coenzyme A + Hexadecenoate (n-C16:1) → Diphosphate + AMP + Hexadecenoyl-CoA (n-C16:1CoA)  (cytosol)
   Genes: Glutamicibacter_sp._S1_bc1__testmultiplegenomes.RAST.CDS.1393 or Glutamicibacter_sp._S1_bc1__testmultiplegenomes.RAST.CDS.2762 or Glutamicibacter_sp._S1_bc1__testmultiplegenomes.RAST.CDS.1823 or Glutamicibacter_sp._S1_bc1__testmultiplegenomes.RAST.CDS.2394 or Glutamicibacter_sp._S1_bc1__testmultiplegenomes.RAST.CDS.3294 or Glutamicibacter_sp._S1_bc1__testmultiplegenomes.RAST.CDS.1317 or Glutamicibacter_sp._S1_bc1__testmultiplegenomes.RAST.CDS.661 or Glutamicibacter_sp._S1_bc1__testmultiplegenomes.RAST.CDS.2438

109. fatty acid CoA ligase octadecenoate (R_rxn09448)
   ATP + Coenzyme A + Octadecenoate (n-C18:1) → Diphosphate + AMP + Octadecenoyl-CoA (n-C18:1CoA)  (cytosol)
   Genes: Glutamicibacter_sp._S1_bc1__testmultiplegenomes.RAST.CDS.2394 or Glutamicibacter_sp._S1_bc1__testmultiplegenomes.RAST.CDS.1823 or Glutamicibacter_sp._S1_bc1__testmultiplegenomes.RAST.CDS.2762 or Glutamicibacter_sp._S1_bc1__testmultiplegenomes.RAST.CDS.1393 or Glutamicibacter_sp._S1_bc1__testmultiplegenomes.RAST.CDS.2438 or Glutamicibacter_sp._S1_bc1__testmultiplegenomes.RAST.CDS.661 or Glutamicibacter_sp._S1_bc1__testmultiplegenomes.RAST.CDS.1317 or Glutamicibacter_sp._S1_bc1__testmultiplegenomes.RAST.CDS.3294

110. L Serine hydro lyase adding homocysteine (R_rxn00953), EC 4.2.1.22
   L-Serine + L-Homocysteine ⇌ H2O + L-Cystathionine  (cytosol)
   Genes: Glutamicibacter_sp._S1_bc1__testmultiplegenomes.RAST.CDS.834

111. R02508 (R_rxn01816), EC 2.5.1.48
   H+ + Succinate + L-Cystathionine ⇌ L-Cysteine + O-Succinyl-L-homoserine  (cytosol)
   Genes: Glutamicibacter_sp._S1_bc1__testmultiplegenomes.RAST.CDS.2511

112. Gly Cys aminopeptidase (R_rxn12844), EC 3.4.11.2
   H2O + glycys ⇌ Glycine + L-Cysteine  (cytosol)
   Genes: (Glutamicibacter_sp._S1_bc1__testmultiplegenomes.RAST.CDS.505 or Glutamicibacter_sp._S1_bc1__testmultiplegenomes.RAST.CDS.758 or Glutamicibacter_sp._S1_bc1__testmultiplegenomes.RAST.CDS.2914) or (Glutamicibacter_sp._S1_bc1__testmultiplegenomes.RAST.CDS.309 or Glutamicibacter_sp._S1_bc1__testmultiplegenomes.RAST.CDS.3738) or Glutamicibacter_sp._S1_bc1__testmultiplegenomes.RAST.CDS.487

113. methionyl aminopeptidase (R_rxn12634)
   H2O + L glycinylglutamate ⇌ L-Glutamate + Glycine  (cytosol)
   Genes: (Glutamicibacter_sp._S1_bc1__testmultiplegenomes.RAST.CDS.2914 or Glutamicibacter_sp._S1_bc1__testmultiplegenomes.RAST.CDS.758 or Glutamicibacter_sp._S1_bc1__testmultiplegenomes.RAST.CDS.505) or (Glutamicibacter_sp._S1_bc1__testmultiplegenomes.RAST.CDS.309 or Glutamicibacter_sp._S1_bc1__testmultiplegenomes.RAST.CDS.3738) or Glutamicibacter_sp._S1_bc1__testmultiplegenomes.RAST.CDS.487

114. 10 Formyltetrahydrofolate L glutamate ligase ADP forming (R_rxn01210), EC 6.3.2.12, 6.3.2.17
   ATP + L-Glutamate + 10-Formyltetrahydrofolate → H+ + ADP + Phosphate + 10-Formyltetrahydrofolyl L-glutamate  (cytosol)
   Genes: Glutamicibacter_sp._S1_bc1__testmultiplegenomes.RAST.CDS.279 and Glutamicibacter_sp._S1_bc1__testmultiplegenomes.RAST.CDS.279

115. gamma glutamyltranspeptidase family protein (R_rxn02792), EC 2.3.2.2
   H+ + L-Glutamate + L-3-Cyanoalanine → H2O + CO2 + Gamma-Glutamyl-3-aminopropiononitrile  (cytosol)
   Genes: Glutamicibacter_sp._S1_bc1__testmultiplegenomes.RAST.CDS.2259

116. methionyl aminopeptidase (R_rxn12640)
   H2O + alaglu ⇌ L-Glutamate + L-Alanine  (cytosol)
   Genes: (Glutamicibacter_sp._S1_bc1__testmultiplegenomes.RAST.CDS.505 or Glutamicibacter_sp._S1_bc1__testmultiplegenomes.RAST.CDS.758 or Glutamicibacter_sp._S1_bc1__testmultiplegenomes.RAST.CDS.2914) or (Glutamicibacter_sp._S1_bc1__testmultiplegenomes.RAST.CDS.309 or Glutamicibacter_sp._S1_bc1__testmultiplegenomes.RAST.CDS.3738) or Glutamicibacter_sp._S1_bc1__testmultiplegenomes.RAST.CDS.487

117. RXN0 6975c (R_rxn12633), EC 3.4.13.18
   H2O + alaasp ⇌ L-Alanine + L-Aspartate  (cytosol)
   Genes: (Glutamicibacter_sp._S1_bc1__testmultiplegenomes.RAST.CDS.758 or Glutamicibacter_sp._S1_bc1__testmultiplegenomes.RAST.CDS.2914 or Glutamicibacter_sp._S1_bc1__testmultiplegenomes.RAST.CDS.505) or (Glutamicibacter_sp._S1_bc1__testmultiplegenomes.RAST.CDS.3738 or Glutamicibacter_sp._S1_bc1__testmultiplegenomes.RAST.CDS.309) or Glutamicibacter_sp._S1_bc1__testmultiplegenomes.RAST.CDS.487

118. methionyl aminopeptidase (R_rxn12636)
   H2O + H+ + metala ⇌ L-Methionine + L-Alanine  (cytosol)
   Genes: (Glutamicibacter_sp._S1_bc1__testmultiplegenomes.RAST.CDS.505 or Glutamicibacter_sp._S1_bc1__testmultiplegenomes.RAST.CDS.758 or Glutamicibacter_sp._S1_bc1__testmultiplegenomes.RAST.CDS.2914) or (Glutamicibacter_sp._S1_bc1__testmultiplegenomes.RAST.CDS.309 or Glutamicibacter_sp._S1_bc1__testmultiplegenomes.RAST.CDS.3738) or Glutamicibacter_sp._S1_bc1__testmultiplegenomes.RAST.CDS.487

119. RXN0 6976c (R_rxn12639), EC 3.4.13.18
   H2O + alagln ⇌ L-Glutamine + L-Alanine  (cytosol)
   Genes: (Glutamicibacter_sp._S1_bc1__testmultiplegenomes.RAST.CDS.758 or Glutamicibacter_sp._S1_bc1__testmultiplegenomes.RAST.CDS.2914 or Glutamicibacter_sp._S1_bc1__testmultiplegenomes.RAST.CDS.505) or (Glutamicibacter_sp._S1_bc1__testmultiplegenomes.RAST.CDS.3738 or Glutamicibacter_sp._S1_bc1__testmultiplegenomes.RAST.CDS.309) or Glutamicibacter_sp._S1_bc1__testmultiplegenomes.RAST.CDS.487

120. RXN0 6977c (R_rxn12641), EC 3.4.13.18
   H2O + L-alanylglycine ⇌ L-Alanine + Glycine  (cytosol)
   Genes: (Glutamicibacter_sp._S1_bc1__testmultiplegenomes.RAST.CDS.758 or Glutamicibacter_sp._S1_bc1__testmultiplegenomes.RAST.CDS.2914 or Glutamicibacter_sp._S1_bc1__testmultiplegenomes.RAST.CDS.505) or (Glutamicibacter_sp._S1_bc1__testmultiplegenomes.RAST.CDS.309 or Glutamicibacter_sp._S1_bc1__testmultiplegenomes.RAST.CDS.3738) or Glutamicibacter_sp._S1_bc1__testmultiplegenomes.RAST.CDS.487

121. RXN0 6978c (R_rxn12642), EC 3.4.13.18
   H2O + L alaninylhistidine ⇌ L-Alanine + L-Histidine  (cytosol)
   Genes: (Glutamicibacter_sp._S1_bc1__testmultiplegenomes.RAST.CDS.505 or Glutamicibacter_sp._S1_bc1__testmultiplegenomes.RAST.CDS.2914 or Glutamicibacter_sp._S1_bc1__testmultiplegenomes.RAST.CDS.758) or (Glutamicibacter_sp._S1_bc1__testmultiplegenomes.RAST.CDS.309 or Glutamicibacter_sp._S1_bc1__testmultiplegenomes.RAST.CDS.3738) or Glutamicibacter_sp._S1_bc1__testmultiplegenomes.RAST.CDS.487

122. methionyl aminopeptidase (R_rxn12644)
   H2O + L alaninylthreonine ⇌ L-Alanine + L-Threonine  (cytosol)
   Genes: (Glutamicibacter_sp._S1_bc1__testmultiplegenomes.RAST.CDS.2914 or Glutamicibacter_sp._S1_bc1__testmultiplegenomes.RAST.CDS.758 or Glutamicibacter_sp._S1_bc1__testmultiplegenomes.RAST.CDS.505) or (Glutamicibacter_sp._S1_bc1__testmultiplegenomes.RAST.CDS.3738 or Glutamicibacter_sp._S1_bc1__testmultiplegenomes.RAST.CDS.309) or Glutamicibacter_sp._S1_bc1__testmultiplegenomes.RAST.CDS.487

123. RXN0 6974c (R_rxn12635), EC 3.4.13.18
   H2O + L Glycinylmethionine ⇌ L-Methionine + Glycine  (cytosol)
   Genes: (Glutamicibacter_sp._S1_bc1__testmultiplegenomes.RAST.CDS.758 or Glutamicibacter_sp._S1_bc1__testmultiplegenomes.RAST.CDS.2914 or Glutamicibacter_sp._S1_bc1__testmultiplegenomes.RAST.CDS.505) or (Glutamicibacter_sp._S1_bc1__testmultiplegenomes.RAST.CDS.309 or Glutamicibacter_sp._S1_bc1__testmultiplegenomes.RAST.CDS.3738) or Glutamicibacter_sp._S1_bc1__testmultiplegenomes.RAST.CDS.487

124. RXN0 6987c (R_rxn12637), EC 3.4.13.18
   H2O + glyasp ⇌ L-Aspartate + Glycine  (cytosol)
   Genes: (Glutamicibacter_sp._S1_bc1__testmultiplegenomes.RAST.CDS.758 or Glutamicibacter_sp._S1_bc1__testmultiplegenomes.RAST.CDS.2914 or Glutamicibacter_sp._S1_bc1__testmultiplegenomes.RAST.CDS.505) or (Glutamicibacter_sp._S1_bc1__testmultiplegenomes.RAST.CDS.309 or Glutamicibacter_sp._S1_bc1__testmultiplegenomes.RAST.CDS.3738) or Glutamicibacter_sp._S1_bc1__testmultiplegenomes.RAST.CDS.487

125. methionyl aminopeptidase (R_rxn12645)
   H2O + glyasn ⇌ Glycine + L-Asparagine  (cytosol)
   Genes: (Glutamicibacter_sp._S1_bc1__testmultiplegenomes.RAST.CDS.2914 or Glutamicibacter_sp._S1_bc1__testmultiplegenomes.RAST.CDS.758 or Glutamicibacter_sp._S1_bc1__testmultiplegenomes.RAST.CDS.505) or (Glutamicibacter_sp._S1_bc1__testmultiplegenomes.RAST.CDS.309 or Glutamicibacter_sp._S1_bc1__testmultiplegenomes.RAST.CDS.3738) or Glutamicibacter_sp._S1_bc1__testmultiplegenomes.RAST.CDS.487

126. RXN0 6983c (R_rxn12646), EC 3.4.13.18
   H2O + L glycinylglutamine ⇌ L-Glutamine + Glycine  (cytosol)
   Genes: (Glutamicibacter_sp._S1_bc1__testmultiplegenomes.RAST.CDS.2914 or Glutamicibacter_sp._S1_bc1__testmultiplegenomes.RAST.CDS.758 or Glutamicibacter_sp._S1_bc1__testmultiplegenomes.RAST.CDS.505) or (Glutamicibacter_sp._S1_bc1__testmultiplegenomes.RAST.CDS.309 or Glutamicibacter_sp._S1_bc1__testmultiplegenomes.RAST.CDS.3738) or Glutamicibacter_sp._S1_bc1__testmultiplegenomes.RAST.CDS.487

127. Gly Leu aminopeptidase (R_rxn12845), EC 3.4.11.2
   H2O + Glycylleucine ⇌ Glycine + L-Leucine  (cytosol)
   Genes: (Glutamicibacter_sp._S1_bc1__testmultiplegenomes.RAST.CDS.505 or Glutamicibacter_sp._S1_bc1__testmultiplegenomes.RAST.CDS.758 or Glutamicibacter_sp._S1_bc1__testmultiplegenomes.RAST.CDS.2914) or (Glutamicibacter_sp._S1_bc1__testmultiplegenomes.RAST.CDS.309 or Glutamicibacter_sp._S1_bc1__testmultiplegenomes.RAST.CDS.3738) or Glutamicibacter_sp._S1_bc1__testmultiplegenomes.RAST.CDS.487

128. Gly Phe aminopeptidase (R_rxn12846), EC 3.4.11.2
   H2O + Glycylphenylalanine ⇌ Glycine + L-Phenylalanine  (cytosol)
   Genes: (Glutamicibacter_sp._S1_bc1__testmultiplegenomes.RAST.CDS.505 or Glutamicibacter_sp._S1_bc1__testmultiplegenomes.RAST.CDS.2914 or Glutamicibacter_sp._S1_bc1__testmultiplegenomes.RAST.CDS.758) or (Glutamicibacter_sp._S1_bc1__testmultiplegenomes.RAST.CDS.3738 or Glutamicibacter_sp._S1_bc1__testmultiplegenomes.RAST.CDS.309) or Glutamicibacter_sp._S1_bc1__testmultiplegenomes.RAST.CDS.487

129. Gly Try aminopeptidase (R_rxn12847), EC 3.4.11.2
   H2O + glytyr ⇌ Glycine + L-Tyrosine  (cytosol)
   Genes: (Glutamicibacter_sp._S1_bc1__testmultiplegenomes.RAST.CDS.505 or Glutamicibacter_sp._S1_bc1__testmultiplegenomes.RAST.CDS.758 or Glutamicibacter_sp._S1_bc1__testmultiplegenomes.RAST.CDS.2914) or (Glutamicibacter_sp._S1_bc1__testmultiplegenomes.RAST.CDS.309 or Glutamicibacter_sp._S1_bc1__testmultiplegenomes.RAST.CDS.3738) or Glutamicibacter_sp._S1_bc1__testmultiplegenomes.RAST.CDS.487

130. Phosphatidylserine syntase n C18 0 (R_rxn09210), EC 2.7.8.8
   L-Serine + CDP-1,2-dioctadecanoylglycerol → 2 H+ + CMP + Phosphatidylserine (dioctadecanoyl, n-C18:0)  (cytosol)
   Genes: unknown gene

131. Phosphatidylserine decarboxylase n C18 0 (R_rxn09202), EC 4.1.1.65
   2 H+ + Phosphatidylserine (dioctadecanoyl, n-C18:0) → CO2 + Phosphatidylethanolamine (dioctadecanoyl, n-C18:0)  (cytosol)
   Genes: unknown gene

132. myristoyl CoA hydrolase (R_rxn08441), EC 3.1.2.2
   H2O + Tetradecanoyl-CoA (n-C14:0CoA) → H+ + Coenzyme A + Tetradecanoate (n-C14:0)  (cytosol)
   Genes: Glutamicibacter_sp._S1_bc1__testmultiplegenomes.RAST.CDS.3150 or Glutamicibacter_sp._S1_bc1__testmultiplegenomes.RAST.CDS.313

133. 3 Oxooctodecanoyl ACP malonyl acyl carrier protein C acyltransferase decarboxylating (R_rxn05460), EC 2.3.1.0
   Malonyl-[acyl-carrier protein] + Palmitoyl-ACP (n-C16:0ACP) → CO2 + ACP + 3ooctdecACP  (cytosol)
   Genes: Glutamicibacter_sp._S1_bc1__testmultiplegenomes.RAST.CDS.3664

134. 3 Hydroxyoctodecanoyl ACP NADP plus oxidoreductase (R_rxn05461), EC 1.1.1.0
   H+ + Nicotinamide adenine dinucleotide phosphate - reduced + 3ooctdecACP ⇌ Nicotinamide adenine dinucleotide phosphate + 3hoctdecACP  (cytosol)
   Genes: Glutamicibacter_sp._S1_bc1__testmultiplegenomes.RAST.CDS.3727

135. iron III dicitrate transport via ABC system (R_rxn05557)
   ATP [cytosol] + H2O [cytosol] + 2 Citrate [extracellular space] + Iron (Fe3+) [extracellular space] → H+ [cytosol] + ADP [cytosol] + Phosphate [cytosol] + Iron (Fe3+) [cytosol] + 2 Citrate [cytosol]
   Genes: Glutamicibacter_sp._S1_bc1__testmultiplegenomes.RAST.CDS.3641

136. aldehyde dehydrogenase aminoacetaldehyde NAD (R_rxn05735)
   H2O + Nicotinamide adenine dinucleotide + Aminoacetaldehyde → 2 H+ + Nicotinamide adenine dinucleotide - reduced + Glycine  (cytosol)
   Genes: Glutamicibacter_sp._S1_bc1__testmultiplegenomes.RAST.CDS.1034 or Glutamicibacter_sp._S1_bc1__testmultiplegenomes.RAST.CDS.2042 or Glutamicibacter_sp._S1_bc1__testmultiplegenomes.RAST.CDS.2121 or Glutamicibacter_sp._S1_bc1__testmultiplegenomes.RAST.CDS.2722 or Glutamicibacter_sp._S1_bc1__testmultiplegenomes.RAST.CDS.2721 or Glutamicibacter_sp._S1_bc1__testmultiplegenomes.RAST.CDS.2120 or Glutamicibacter_sp._S1_bc1__testmultiplegenomes.RAST.CDS.1389 or Glutamicibacter_sp._S1_bc1__testmultiplegenomes.RAST.CDS.2584 or Glutamicibacter_sp._S1_bc1__testmultiplegenomes.RAST.CDS.1784

137. N Acetyl D glucosamineanhydrousN Acetylmuramyl tripeptide amidase periplasm (R_rxn08073)
   H2O + N-Acetyl-D-glucosamine(anhydrous)N-Acetylmuramyl-tripeptide ⇌ L-alanine-D-glutamate-meso-2,6-diaminoheptanedioate + N-Acetyl-D-glucosamine(anhydrous)N-Acetylmuramic acid  (cytosol)
   Genes: Glutamicibacter_sp._S1_bc1__testmultiplegenomes.RAST.CDS.3593

138. anhydrous N Acetylmuramyl tripeptide amidase (R_rxn08123)
   H2O + 1,6-anhydrous-N-Acetylmuramyl-tripeptide ⇌ L-alanine-D-glutamate-meso-2,6-diaminoheptanedioate + 1,6-anhydrous-N-Acetylmuramate  (cytosol)
   Genes: Glutamicibacter_sp._S1_bc1__testmultiplegenomes.RAST.CDS.3593

139. anhydrous N Acetylmuramyl tetrapeptide amidase (R_rxn08124)
   H2O + 1,6-anhydrous-N-Acetylmuramyl-tetrapeptide ⇌ 1,6-anhydrous-N-Acetylmuramate + L-alanine-D-glutamate-meso-2,6-diaminoheptanedioate-D-alanine  (cytosol)
   Genes: Glutamicibacter_sp._S1_bc1__testmultiplegenomes.RAST.CDS.3593

140. 1 tetradecanoyl sn glycerol 3 phosphate O acyltransferase n C14 0 (R_rxn08084), EC 2.3.1.51
   H+ + Myristoyl-ACP (n-C14:0ACP) + 1-tetradecanoyl-sn-glycerol 3-phosphate → ACP + 1,2-ditetradecanoyl-sn-glycerol 3-phosphate  (cytosol)
   Genes: Glutamicibacter_sp._S1_bc1__testmultiplegenomes.RAST.CDS.360 or Glutamicibacter_sp._S1_bc1__testmultiplegenomes.RAST.CDS.3563 or Glutamicibacter_sp._S1_bc1__testmultiplegenomes.RAST.CDS.3297

141. CDP diacylglycerol synthetase n C14 0 (R_rxn08307), EC 2.7.7.41
   CTP + 1,2-ditetradecanoyl-sn-glycerol 3-phosphate → H+ + Diphosphate + CDP-1,2-ditetradecanoylglycerol  (cytosol)
   Genes: Glutamicibacter_sp._S1_bc1__testmultiplegenomes.RAST.CDS.3031

142. 1 octadec 7 enoyl sn glycerol 3 phosphate O acyltransferase n C18 1 (R_rxn08089), EC 2.3.1.51
   H+ + 1-octadec-11-enoyl-sn-glycerol 3-phosphate + Cis-octadec-11-enoyl-[acyl-carrier protein] (n-C18:1) → ACP + 1,2-dioctadec-11-enoyl-sn-glycerol 3-phosphate  (cytosol)
   Genes: Glutamicibacter_sp._S1_bc1__testmultiplegenomes.RAST.CDS.3297 or Glutamicibacter_sp._S1_bc1__testmultiplegenomes.RAST.CDS.3563 or Glutamicibacter_sp._S1_bc1__testmultiplegenomes.RAST.CDS.360

143. CDP diacylglycerol synthetase n C18 1 (R_rxn08312), EC 2.7.7.41
   CTP + 1,2-dioctadec-11-enoyl-sn-glycerol 3-phosphate → H+ + Diphosphate + CDP-1,2-dioctadec-11-enoylglycerol  (cytosol)
   Genes: Glutamicibacter_sp._S1_bc1__testmultiplegenomes.RAST.CDS.3031

144. 4 amino 2 methyl 5 phosphomethylpyrimidine synthetase (R_rxn08131)
   H2O + Nicotinamide adenine dinucleotide + 5-amino-1-(5-phospho-D-ribosyl)imidazole ⇌ 4 H+ + Nicotinamide adenine dinucleotide - reduced + 2 Formate + 4-Amino-2-methyl-5-phosphomethylpyrimidine  (cytosol)
   Genes: Glutamicibacter_sp._S1_bc1__testmultiplegenomes.RAST.CDS.829

145. diacylglycerol kinase n C18 0 (R_rxn08299), EC 2.7.1.107
   ATP + 1,2-Diacyl-sn-glycerol (dioctadecanoyl, n-C18:0) → ADP + 1,2-dioctadecanoyl-sn-glycerol 3-phosphate  (cytosol)
   Genes: unknown gene